bin_009 (David-Lee86/min-com-choc): heme b biosynthesis I (aerobic)
Organism: an organism or community that the file does not name
4 reactions and 3 genes.

reaction | equation | compartment | EC | gene rule | PMID
UROGENDECARBOX-RXN: Uroporphyrinogen-III carboxy-lyase | uroporphyrinogen-III + 4 H+ → coproporphyrinogen III + 4 CO2 | cytosol | - | bin_009_contig4_13757_14836_- | -
RXN0-1461: Coproporphyrinogen:oxygen oxidoreductase(decarboxylating) | coproporphyrinogen III + dioxygen + 2 H+ → protoporphyrinogen IX + 2 CO2 + 2 H2O | cytosol | - | bin_009_contig15_69242_70288_+ | -
PROTOPORGENOXI-RXN: Protoporphyrinogen-IX:oxygen oxidoreductase | protoporphyrinogen IX + 3 dioxygen → protoporphyrin IX + 3 hydrogen peroxide | cytosol | - | - | -
PROTOHEMEFERROCHELAT-RXN: Protoporphyrin ferro-lyase | protoporphyrin IX + Fe2+ → protoheme + 2 H+ | cytosol | - | bin_009_contig10_152477_153514_- | -